One subsystem of EMBL GEMs Gottschalkia purinilyticum DSM 1384, a genome-scale metabolic model of Gottschalkia purinilyticum DSM 1384: 20 reactions and 26 genes.
The model file names no subsystems; reactions are grouped by the subsystem or pathway that their identifiers have in BiGG, VMH, KEGG or MetaCyc, so a group may be only a fragment of its pathway.

1. 3-deoxy-D-arabino-heptulosonate 7-phosphate synthetase, EC 2.5.1.54
   D-Erythrose 4-phosphate + H2O + Phosphoenolpyruvate => 2-Dehydro-3-deoxy-D-arabino-heptonate 7-phosphate + Phosphate  (cytosol)
   Genes: WP_050353940.1 or WP_050354995.1

2. 3-dehydroquinate synthase, EC 4.2.3.4
   2-Dehydro-3-deoxy-D-arabino-heptonate 7-phosphate => 3-Dehydroquinate + Phosphate  (cytosol)
   Genes: WP_050353726.1

3. 3-dehydroquinate dehydratase, irreversible, EC 4.2.1.10
   3-Dehydroquinate => 3-Dehydroshikimate + H2O  (cytosol)
   Genes: WP_050353721.1

4. Shikimate dehydrogenase, EC 1.1.1.282
   3-Dehydroshikimate + H+ + NADPH <=> NADP+ + Shikimate  (cytosol)
   Genes: WP_050353609.1

5. Shikimate kinase, EC 2.7.1.71
   ATP + Shikimate => ADP + H+ + Shikimate 5-phosphate  (cytosol)
   Genes: WP_050353722.1

6. 3-phosphoshikimate 1-carboxyvinyltransferase, EC 2.5.1.19
   Phosphoenolpyruvate + Shikimate 5-phosphate <=> 5-O-(1-Carboxyvinyl)-3-phosphoshikimate + Phosphate  (cytosol)
   Genes: WP_050353725.1

7. Chorismate synthase, EC 4.2.3.5
   5-O-(1-Carboxyvinyl)-3-phosphoshikimate => Chorismate + Phosphate  (cytosol)
   Genes: WP_050353724.1

8. Anthranilate synthase, EC 4.1.3.27
   Chorismate + L-Glutamine => Anthranilate + L-Glutamate + H+ + Pyruvate  (cytosol)
   Genes: WP_082154221.1

9. Anthranilate phosphoribosyltransferase, EC 2.4.2.18
   Anthranilate + 5-Phospho-alpha-D-ribose 1-diphosphate => Diphosphate + N-(5-Phospho-D-ribosyl)anthranilate  (cytosol)
   Genes: WP_050355505.1

10. Phosphoribosylanthranilate isomerase (irreversible), EC 5.3.1.24
   N-(5-Phospho-D-ribosyl)anthranilate => 1-(2-Carboxyphenylamino)-1-deoxy-D-ribulose 5-phosphate  (cytosol)
   Genes: WP_050355504.1

11. Indole-3-glycerol-phosphate synthase, EC 4.1.1.48
   1-(2-Carboxyphenylamino)-1-deoxy-D-ribulose 5-phosphate + H+ => C'-(3-Indolyl)-glycerol 3-phosphate + CO2 + H2O  (cytosol)
   Genes: WP_082154182.1

12. Tryptophan synthase (indoleglycerol phosphate), EC 4.2.1.20
   C'-(3-Indolyl)-glycerol 3-phosphate + L-Serine => Glyceraldehyde 3-phosphate + H2O + L-Tryptophan  (cytosol)
   Genes: WP_050355501.1 and WP_050355503.1

13. Tryptophanase (L-tryptophan), EC 4.1.99.1
   H2O + L-Tryptophan <=> Indole + Ammonium + Pyruvate  (cytosol)
   Genes: WP_050355534.1

14. Tryptophan synthase (indole), EC 4.2.1.20
   Indole + L-Serine => H2O + L-Tryptophan  (cytosol)
   Genes: WP_050355503.1

15. Tryptophan synthase (indoleglycerol phosphate), EC 4.2.1.20
   C'-(3-Indolyl)-glycerol 3-phosphate => Glyceraldehyde 3-phosphate + Indole  (cytosol)
   Genes: WP_050355501.1

16. Phenylalanine transaminase, EC 2.6.1.9
   2-Oxoglutarate + L-Phenylalanine <=> L-Glutamate + Phenylpyruvate  (cytosol)
   Genes: WP_050353890.1 or WP_050353892.1 or WP_050354593.1 or WP_050354979.1 or WP_050355022.1 or WP_050355630.1 or WP_050378788.1

17. Tyrosine transaminase, EC 2.6.1.1, 2.6.1.5, 2.6.1.57
   2-Oxoglutarate + L-Tyrosine <=> 3-(4-Hydroxyphenyl)pyruvate + L-Glutamate  (cytosol)
   Genes: WP_050353890.1 or WP_050353892.1 or WP_050354593.1 or WP_050354979.1 or WP_050355630.1

18. Chorismate mutase, EC 5.4.99.5
   Chorismate => Prephenate  (cytosol)
   Genes: WP_050353723.1 or WP_050353940.1 or WP_050356132.1

19. Prephenate dehydrogenase, EC 1.3.1.12
   NAD+ + Prephenate => 3-(4-Hydroxyphenyl)pyruvate + CO2 + NADH  (cytosol)
   Genes: WP_050353727.1

20. Prephenate dehydratase, EC 4.2.1.91
   H+ + Prephenate => CO2 + H2O + Phenylpyruvate  (cytosol)
   Genes: WP_050353723.1 or WP_050353811.1

Genes: WP_050355505.1, WP_082154221.1, WP_050353723.1, WP_050353940.1, WP_050356132.1, WP_050353724.1, WP_050354995.1, WP_050353726.1, WP_050353721.1, WP_082154182.1, WP_050353890.1, WP_050353892.1, WP_050354593.1, WP_050354979.1, WP_050355022.1, WP_050355630.1, WP_050378788.1, WP_050353727.1, WP_050353811.1, WP_050355504.1, WP_050353725.1, WP_050353609.1, WP_050353722.1, WP_050355534.1, WP_050355501.1, WP_050355503.1

Subsystem: Tyrosine, Tryptophan, and Phenylalanine Metabolism